Lipopolysaccharide biosynthesis in Morganella morganii
Subsystem of Morganella_morganii_subsp_morganii_KT (opencobra/cobratoolbox), a genome-scale metabolic model of Morganella morganii. It holds 30 reactions and 22 genes.

1. 3-deoxy-D-manno-octulosonic-acid 8-phosphate synthease, reversible (KDOPSr)
   Water + D-Arabinose 5-phosphate + Phosphoenolpyruvate ⇌ hydrogenphosphate + 3-Deoxy-D-manno-octulosonate 8-phosphate  (cytosol)
   Genes: g.24411.CDS.2601

2. 3-deoxy-manno-octulosonate-8-phosphatase (KDOPP), EC 3.1.3.45
   Water + 3-Deoxy-D-manno-octulosonate 8-phosphate → hydrogenphosphate + 3-Deoxy-D-manno-2-octulosonate  (cytosol)
   Genes: g.24411.CDS.1353

3. 3-deoxy-manno-octulosonate cytidylyltransferase (KDOCT2), EC 2.7.7.38
   CTP + 3-Deoxy-D-manno-2-octulosonate → Diphosphate + CMP-3-deoxy-D-manno-octulosonate  (cytosol)
   Genes: g.24411.CDS.613 or (g.24411.CDS.2078 or g.24411.CDS.1484)

4. 3-deoxy-D-manno-octulosonic acid transferase (CDOSKT)
   CMP-3-deoxy-D-manno-octulosonate + KDO-lipid IV(A) ⇌ proton + CMP + KDO(2)-lipid IV(A)  (cytosol)
   Genes: g.24411.CDS.1585

5. Endotoxin Synthesis (lauroyl transferase) (EDTXS1), EC 2.3.1.241
   Dodecanoyl-ACP (n-C12:0ACP) + KDO(2)-lipid IV(A) → acyl carrier protein + KDO(2)-lipid IV(A) with laurate  (cytosol)
   Genes: g.24411.CDS.3323 or g.24411.CDS.1168 or g.24411.CDS.3711

6. Endotoxin Synthesis (myristoyl transferase) (EDTXS2), EC 2.3.1.243
   Myristoyl-ACP (n-C14:0ACP) + KDO(2)-lipid IV(A) with laurate → acyl carrier protein + KDO(2)-lipid (A)  (cytosol)
   Genes: g.24411.CDS.2719

7. heptosyltransferase I (LPS core synthesis) (HEPT1), EC 2.4
   ADP-L-glycero-D-manno-heptose + KDO(2)-lipid (A) → proton + ADP + heptosyl-kdo2-lipidA  (cytosol)
   Genes: g.24411.CDS.1013

8. heptosyltransferase II (LPS core synthesis) (HEPT2), EC 2
   ADP-L-glycero-D-manno-heptose + heptosyl-kdo2-lipidA → proton + ADP + heptosyl-heptosyl-kdo2-lipidA  (cytosol)
   Genes: g.24411.CDS.1414

9. LPS heptose kinase I (LPS core synthesis) (HEPK1)
   ATP + heptosyl-heptosyl-kdo2-lipidA → proton + ADP + phospho-heptosyl-heptosyl-kdo2-lipidA  (cytosol)
   Genes: unknown gene

10. heptosyltransferase III (LPS core synthesis) (HEPT3)
   ADP-L-glycero-D-manno-heptose + phospho-heptosyl-heptosyl-kdo2-lipidA → proton + ADP + heptosyl-phospho-heptosyl-heptosyl-kdo2-lipidA  (cytosol)
   Genes: g.24411.CDS.1717

11. LPS heptose kinase II (LPS core synthesis) (HEPK2)
   ATP + heptosyl-phospho-heptosyl-heptosyl-kdo2-lipidA → proton + ADP + phospho-heptosyl-phospho-heptosyl-heptosyl-kdo2-lipidA  (cytosol)
   Genes: unknown gene

12. 3-deoxy-D-manno-octulosonic acid transferase III (LPS core biosynthesis) (MOAT3C)
   CMP-3-deoxy-D-manno-octulosonate + phospho-heptosyl-phospho-heptosyl-heptosyl-kdo2-lipidA → proton + CMP + kdo-phospho-heptosyl-phospho-heptosyl-heptosyl-kdo2-lipidA  (cytosol)
   Genes: unknown gene

13. rhamnosyltransferase I (LPS core biosynthesis) (RHAT1)
   kdo-phospho-heptosyl-phospho-heptosyl-heptosyl-kdo2-lipidA + dTDP-L-rhamnose → proton + dTDP + inner core oligosaccharide lipid A (E coli)  (cytosol)
   Genes: unknown gene

14. glucosyltransferase I (LPS core synthesis) (GLCTR1)
   UDPglucose + inner core oligosaccharide lipid A (E coli) → proton + UDP + glucosyl-inner core oligosaccharide lipid A  (cytosol)
   Genes: g.24411.CDS.1797

15. galactosyltransferase I (LPS core synthesis) (GALT1)
   glucosyl-inner core oligosaccharide lipid A + UDPglucose → proton + UDP + galactosyl-glucosyl-inner core oligosaccharide lipid A  (cytosol)
   Genes: g.24411.CDS.2605

16. glucosyltransferase II (LPS core synthesis) (GLCTR2)
   UDPglucose + galactosyl-glucosyl-inner core oligosaccharide lipid A → proton + UDP + glucosyl-galactosyl-glucosyl-inner core oligosaccharide lipid A  (cytosol)
   Genes: unknown gene

17. glucosyltransferase III (LPS core synthesis) (GLCTR3)
   UDPglucose + glucosyl-galactosyl-glucosyl-inner core oligosaccharide lipid A → proton + UDP + glucosyl-glucosyl-galactosyl-glucosyl-inner core oligosaccharide lipid A  (cytosol)
   Genes: unknown gene

18. heptosyltransferase IV (LPS core synthesis) (HEPT4), EC 2.4.1.56
   ADP-L-glycero-D-manno-heptose + glucosyl-glucosyl-galactosyl-glucosyl-inner core oligosaccharide lipid A → proton + ADP + core oligosaccharide lipid A  (cytosol)
   Genes: unknown gene

19. 3-deoxy-D-manno-octulosonic acid transferase (MOAT), EC 2.4.99.12
   CMP-3-deoxy-D-manno-octulosonate + 2,3,23-Tetrakis(beta-hydroxymyristoyl)-D-glucosaminyl-1,6-beta-D-glucosamine 1,4-bisphosphate → proton + KDO-lipid IV(A) + CMP  (cytosol)
   Genes: g.24411.CDS.1585

20. sedoheptulose 7-phosphate isomerase (reversible) (S7PIr)
   Sedoheptulose 7-phosphate ⇌ D-Glycero-D-manno-heptose 7-phosphate  (cytosol)
   Genes: unknown gene

21. D-glycero-D-manno-heptose 7-phosphate kinase (GMHEPK)
   ATP + D-Glycero-D-manno-heptose 7-phosphate → proton + ADP + D-Glycero-D-manno-heptose 1,7-bisphosphate  (cytosol)
   Genes: unknown gene

22. D-glycero-D-manno-heptose 1,7-bisphosphate phosphatase (GMHEPPA)
   Water + D-Glycero-D-manno-heptose 1,7-bisphosphate → hydrogenphosphate + D-Glycero-D-manno-heptose 1-phosphate  (cytosol)
   Genes: g.24411.CDS.2237

23. D-glycero-D-manno-hepose 1-phosphate adenyltransferase (GMHEPAT), EC 2.7.7.70
   proton + ATP + D-Glycero-D-manno-heptose 1-phosphate → Diphosphate + ADP-D-glycero-D-manno-heptose  (cytosol)
   Genes: unknown gene

24. ADP-D-glycero-D-manno-heptose epimerase (AGMHE), EC 5.1.3.20
   ADP-D-glycero-D-manno-heptose → ADP-L-glycero-D-manno-heptose  (cytosol)
   Genes: g.24411.CDS.1315

25. dTDP-4-dehydrorhamnose reductase, reversible (TDPDRRr)
   proton + Nicotinamide adenine dinucleotide phosphate - reduced + dTDP-4-dehydro-6-deoxy-L-mannose(2-) ⇌ Nicotinamide adenine dinucleotide phosphate + dTDP-L-rhamnose  (cytosol)
   Genes: unknown gene

26. UDP-3-O-acetylglucosamine deacetylase (UHGADA), EC 3.5.1.108
   Water + UDP-3-O-(3-hydroxytetradecanoyl)-N-acetylglucosamine → acetate + UDP-3-O-(3-hydroxytetradecanoyl)-D-glucosamine  (cytosol)
   Genes: g.24411.CDS.3349

27. UDP-3-O-(3-hydroxymyristoyl)glucosamine acyltransferase (U23GAAT), EC 2.3.1.191
   (R)-3-Hydroxytetradecanoyl-[acyl-carrier protein] + UDP-3-O-(3-hydroxytetradecanoyl)-D-glucosamine → proton + acyl carrier protein + UDP-2,3-bis(3-hydroxytetradecanoyl)glucosamine  (cytosol)
   Genes: g.24411.CDS.2584

28. Lipid A disaccaride synthase (LPADSS), EC 2.4.1.182
   2,3-Bis(3-hydroxytetradecanoyl)-beta-D-glucosaminyl 1-phosphate + UDP-2,3-bis(3-hydroxytetradecanoyl)glucosamine → proton + UDP + Lipid A Disaccharide  (cytosol)
   Genes: g.24411.CDS.2424

29. Tetraacyldisaccharide 4kinase (TDSK), EC 2.7.1.130
   ATP + Lipid A Disaccharide → proton + ADP + 2,3,23-Tetrakis(beta-hydroxymyristoyl)-D-glucosaminyl-1,6-beta-D-glucosamine 1,4-bisphosphate  (cytosol)
   Genes: g.24411.CDS.579

30. UDP-sugar hydrolase (USHD), EC 3.6.1.54
   Water + UDP-2,3-bis(3-hydroxytetradecanoyl)glucosamine → 2 proton + UMP + 2,3-Bis(3-hydroxytetradecanoyl)-beta-D-glucosaminyl 1-phosphate  (cytosol)
   Genes: g.24411.CDS.2362

Genes: g.24411.CDS.1315, g.24411.CDS.1585, g.24411.CDS.3323, g.24411.CDS.1168, g.24411.CDS.3711, g.24411.CDS.2719, g.24411.CDS.2605, g.24411.CDS.1797, g.24411.CDS.2237, g.24411.CDS.1013, g.24411.CDS.1414, g.24411.CDS.1717, g.24411.CDS.613, g.24411.CDS.2078, g.24411.CDS.1484, g.24411.CDS.1353, g.24411.CDS.2601, g.24411.CDS.2424, g.24411.CDS.579, g.24411.CDS.2584, g.24411.CDS.3349, g.24411.CDS.2362